Vitamin A metabolism in Mus musculus
Subsystem of Mus musculus (BaloniLab/iMiceBrain), a genome-scale metabolic model of Mus musculus. It holds 14 reactions and 28 genes.

- All-Trans-Retinoate <-> 13-Cis-Retinoate in the cytoplasm. 13-cis-retinoic acid isomerase, encoded by Gstm2.
- Nicotinamide Adenine Dinucleotide + Retinol <-> Proton + Nicotinamide Adenine Dinucleotide - Reduced + Retinal in the cytoplasm. Retinol dehydrogenase (all-trans) (EC 1.1.1.1, 1.1.1.105), encoded by Rdh5 or Rdh7 or Rdh19 or Rdh9 or Rdh16 or Rdh16f2 or Rdh1.
- Nicotinamide Adenine Dinucleotide Phosphate + Retinol -> Proton + Nicotinamide Adenine Dinucleotide Phosphate - Reduced + Retinal in the cytoplasm. Retinol dehydrogenase (all-trans,NADPH) (EC 1.1.1.-, 1.1.1.300), encoded by Rdh10 or Rdh13 or Rdh12 or Rdh11 or Sdr16c5 or Rdh14 or Rdh8.
- Nicotinamide Adenine Dinucleotide + 9-Cis-Retinol <-> Proton + Nicotinamide Adenine Dinucleotide - Reduced + All-Trans-Retinal in the cytoplasm. Retinol dehydrogenase (9-cis,NADH) (EC 1.1.1.315), encoded by Rdh5.
- Nicotinamide Adenine Dinucleotide Phosphate + 9-Cis-Retinol -> Proton + Nicotinamide Adenine Dinucleotide Phosphate - Reduced + All-Trans-Retinal in the cytoplasm. Retinol dehydrogenase (9-cis,NADPH) (EC 1.1.1.-), encoded by Sdr16c5 or Rdh13 or Rdh12 or Rdh11 or Rdh14 or Rdh8.
- Nicotinamide Adenine Dinucleotide + 11-Cis-Retinol <-> Proton + Nicotinamide Adenine Dinucleotide - Reduced + 11-Cis-Retinal in the cytoplasm. Retinol dehydrogenase (11-cis,NADH) (EC 1.1.1.315), encoded by Rdh5.
- Nicotinamide Adenine Dinucleotide Phosphate + 11-Cis-Retinol -> Proton + Nicotinamide Adenine Dinucleotide Phosphate - Reduced + 11-Cis-Retinal in the cytoplasm. Retinol dehydrogenase (11-cis,NADPH) (EC 1.1.1.-), encoded by Rdh13 or Rdh12 or Rdh11 or Rdh14 or Sdr16c5.
- Nicotinamide Adenine Dinucleotide + 13-Cis-Retinol <-> Proton + Nicotinamide Adenine Dinucleotide - Reduced + 13-Cis-Retinal in the cytoplasm. Retinol dehydrogenase (13-cis,NADH), encoded by Rdh5.
- Nicotinamide Adenine Dinucleotide Phosphate + Retinol -> Proton + Nicotinamide Adenine Dinucleotide Phosphate - Reduced + Retinal in the endoplasmic_reticulum. NADP-Retinol Dehydrogenase, encoded by Rdh11 or Dhrs9 or Rdh8 or Rdh10 or Rdh12 or Dhrs3.
- Retinal <-> 13-Cis-Retinal in the endoplasmic_reticulum. RE2655, no gene assigned.
- Nicotinamide Adenine Dinucleotide + Water + 13-Cis-Retinal <-> 2 Proton + Nicotinamide Adenine Dinucleotide - Reduced + All-Trans-Retinoate in the endoplasmic_reticulum. Retinal Dehydrogenase, no gene assigned.
- All-Trans-Retinoate + Uridine-5'-Diphosphate-Glucuronate -> Uridine Diphosphate + Retinoyl Glucuronide in the endoplasmic_reticulum. UDP-glucuronosyltransferase 1-10 precursor, microsomal (EC 2.4.1.17), encoded by Ugt1a9 or Ugt1a10.
- Nicotinamide Adenine Dinucleotide + Water + Retinal -> 2 Proton + Nicotinamide Adenine Dinucleotide - Reduced + All-Trans-Retinoate in the endoplasmic_reticulum. Retinal:NAD+ Oxidoreductase, encoded by Aldh1a2 or Aldh1a1.
- Nicotinamide Adenine Dinucleotide + Retinol -> Proton + Nicotinamide Adenine Dinucleotide - Reduced + Retinal in the endoplasmic_reticulum. Alcohol Dehydrogenase, encoded by Hsd17b6 or Rdh5 or Adhfe1 or Sdr16c5 or Adh6b or Adh1 or Adh7 or Adh5 or Adh4.